1263763.3 (emmamglass/PATHGENN): Cysteine and methionine metabolism
Organism: Mycoplasmoides pneumoniae M1139
4 reactions and 3 genes.
The model file names no subsystems; reactions are grouped by the subsystem or pathway that their identifiers have in BiGG, VMH, KEGG or MetaCyc, so a group may be only a fragment of its pathway.
Identifiers like mdv:C5Q96_00430 are KEGG genes, often of other species, which seem to stand in for this genome's matching genes.

reaction | equation | compartment | EC | gene rule | PMID
rxn32249_c: 2-keto-4-methylthiobutyrate transamination | 4-methylthio 2-oxobutyrate + L-Glutamate <=> 2-Oxoglutarate + L-Methionine | cytosol | 2.6.1.5, 2.6.1.57 | mdv:C5Q96_00430 | -
rxn28979_c: Methionine Adenosyltransferase | ATP + L-Methionine + H2O => S-Adenosyl-L-methionine + Phosphate + PPi + H+ | cytosol | 2.5.1.6 | mpn:MPN060 | -
rxn02228_c: 3-Mercaptolactate:NAD+ oxidoreductase | 3-Mercaptolactate + NAD <=> Mercaptopyruvate + NADH + H+ | cytosol | 1.1.1.27 | mpn:MPN674 | -
rxn00566_c: L-Cysteine Hydrogen-Sulfide-Lyase (Deaminating; Pyruvate-Forming) | H2O + L-Cysteine => H2S + NH3 + Pyruvate + H+ | cytosol | 4.1.99.1, 4.4.1.1, 4.4.1.28 | - | -